Pentose and glucuronate interconversions in Helicobacter pylori (strain HPAG1)
Subsystem of Path2Models BMID000000141789, a genome-scale metabolic model of Helicobacter pylori (strain HPAG1). It holds 2 reactions and 4 genes.
The model assigns no subsystems; reactions are grouped by the KEGG pathway of their KEGG reaction, so a group may be only a fragment of its pathway. Arrows are two-way because the pipeline did not curate directions.

- D-xylulose 5-phosphate(2-) <-> D-ribulose 5-phosphate(2-) in the intracellular. D-Ribulose-5-phosphate 3-epimerase (EC 5.1.3.1), encoded by HPAG1_1482 or MetaCyc_GH1F_1520_MONOMER.
- H(+) + diphosphate(3-) + UDP-D-glucose(2-) <-> H(+) + UTP (3-) + alpha-D-glucose 1-phosphate(2-) in the intracellular. UTP:alpha-D-glucose-1-phosphate uridylyltransferase (EC 2.7.7.9), encoded by HPAG1_0631 or MetaCyc_GH1F_641_MONOMER.